One subsystem of Comamonas testosteroni S28 (Dengtongchu/Genome-metabolic-model), a genome-scale metabolic model of Comamonas testosteroni: 3 reactions and 1 gene.
The model file names no subsystems; reactions are grouped by the subsystem or pathway that their identifiers have in BiGG, VMH, KEGG or MetaCyc, so a group may be only a fragment of its pathway.

1. 2 aminoethylphosphonate pyruvate transaminase
   2-Aminoethylphosphonate + Pyruvate <=> L-Alanine + Phosphonoacetaldehyde + H+  (cytosol)

2. Phosphonoaldehyde dehydrogenase   NADH
   NADH + O2 + Phosphonoacetaldehyde <=> H2O + NAD+ + Phosphonoacetate  (cytosol)

3. Phosphonoacetate hydrolase
   H2O + Phosphonoacetate => Acetate + Phosphate  (cytosol)
   Genes: NODE_1_length_785287_cov_50_781801_127

Subsystem: Phosphonate and phosphinate metabolism